Two-component system - Alteromonas macleodii Black Sea 11
KEGG pathway amk02020
Organism: Alteromonas macleodii Black Sea 11 (Prokaryotes > Bacteria > other Gammaproteobacteria > Alteromonas)
Derived from the reference map by orthology, which does not show that the pathway is active here.
Class: Environmental Information Processing > Signal transduction

[Interactions and regulation (reference wiring, genes placed by orthology)]
- Orthophosphate is linked to AMBLS11_03210 [phoR] (relation type not given).
- AMBLS11_03210 [phoR] activates AMBLS11_03205 [phoB] by phosphorylation.
- AMBLS11_03205 [phoB] induces expression of AMBLS11_13045 [ALP].
- Magnesium cation is linked to AMBLS11_06490 [phoQ] (relation type not given).
- AMBLS11_06490 [phoQ] activates AMBLS11_06495 [phoP] by phosphorylation.
- Polymyxin B is linked to AMBLS11_06490 [phoQ] (relation type not given).
- Potassium cation is linked to envZ (relation type not given).
- envZ activates ompR by phosphorylation.
- AMBLS11_15315 [uhpB]/AMBLS11_15410 [uhpB] activates AMBLS11_15405 [uhpA] by phosphorylation.
- AMBLS11_02130 [cpxA] activates AMBLS11_02125 [cpxR] by phosphorylation.
- AMBLS11_05175 [csrA] induces expression of AMBLS11_01920 [barA].
- AMBLS11_01920 [barA] activates AMBLS11_09710 [uvrY] by phosphorylation.
- Copper is linked to AMBLS11_01200 [cusS] (relation type not given).
- AMBLS11_01200 [cusS] activates AMBLS11_01205 [cusR] by phosphorylation.
- AMBLS11_01205 [cusR] induces expression of AMBLS11_01220 [cusC]/AMBLS11_14115 [cusC], AMBLS11_01225 [cusB]/AMBLS11_14110 [cusB] and AMBLS11_01230 [cusA]/AMBLS11_14105 [cusA].
- L-Noradrenaline/L-Adrenaline activates AMBLS11_15110 [qseC].
- AMBLS11_15110 [qseC] activates AMBLS11_15105 [qseB] by phosphorylation.
- AMBLS11_15105 [qseB] induces expression of AMBLS11_04780 [fliC] group (AMBLS11_04780 [fliC], AMBLS11_04785 [fliC], AMBLS11_04790 [fliC], AMBLS11_04930 [fliC], AMBLS11_16325 [fliC]), fliA and AMBLS11_12145 [motA].
- Ubiquinone/Menaquinone/2-Demethylmenaquinone inhibits AMBLS11_14600 [arcB].
- AMBLS11_14600 [arcB] activates AMBLS11_01065 [arcA] by phosphorylation.
- AMBLS11_14360 [desK]/AMBLS11_14530 [desK] activates AMBLS11_14535 [desR] by phosphorylation.
- AMBLS11_16135 [nreC] induces expression of AMBLS11_16135 [nreC].
- AMBLS11_04545 [glnD] activates AMBLS11_12580 [glnB].
- AMBLS11_12580 [glnB] activates AMBLS11_14850 [glnL].
- AMBLS11_14850 [glnL] activates AMBLS11_14855 [glnG] by phosphorylation.
- AMBLS11_14855 [glnG] induces expression of glnA.
- Nitrogen is linked to AMBLS11_14850 [glnL] (relation type not given).
- Succinate/(S)-Malate/L-Aspartate is linked to AMBLS11_04070 [dctB] (relation type not given).
- AMBLS11_04070 [dctB] activates AMBLS11_04075 [dctD] by phosphorylation.
- AMBLS11_03590 [rpoN] induces expression of AMBLS11_13960 [pilA].
- L-Noradrenaline/L-Adrenaline is linked to AMBLS11_15110 [qseC] (relation type not given).
- AMBLS11_15110 [qseC] indirectly activates AMBLS11_06080 [glrK].
- AMBLS11_06080 [glrK] activates the complex of AMBLS11_06090 [glrR] + AMBLS11_03590 [rpoN] by phosphorylation.
- The complex of AMBLS11_01505 [cheA]/AMBLS11_01545 [cheA]/AMBLS11_05065 [cheA] + AMBLS11_17460 [aer] group (AMBLS11_17460 [aer], AMBLS11_00695 [mcp], AMBLS11_01495 [mcp], AMBLS11_01515 [mcp], AMBLS11_01535 [mcp], AMBLS11_01555 [mcp], AMBLS11_01560 [mcp], AMBLS11_01795 [mcp], AMBLS11_02680 [mcp], AMBLS11_03000 [mcp], AMBLS11_03115 [mcp], AMBLS11_03340 [mcp], AMBLS11_03955 [mcp], AMBLS11_10485 [mcp], AMBLS11_11225 [mcp], AMBLS11_11885 [mcp], AMBLS11_12790 [mcp], AMBLS11_15320 [mcp], AMBLS11_16185 [mcp]) + AMBLS11_01510 [cheW] group (AMBLS11_01510 [cheW], AMBLS11_01550 [cheW], AMBLS11_05080 [cheW], AMBLS11_05085 [cheW]) activates AMBLS11_01500 [cheY] group (AMBLS11_01500 [cheY], AMBLS11_01540 [cheY], AMBLS11_05055 [cheY], AMBLS11_06045 [cheY], AMBLS11_15480 [cheY]), AMBLS11_01530 [cheB]/AMBLS11_01575 [cheB]/AMBLS11_05070 [cheB] and AMBLS11_04710 [cheV]/AMBLS11_13050 [cheV] by phosphorylation.
- AMBLS11_01530 [cheB]/AMBLS11_01575 [cheB]/AMBLS11_05070 [cheB] inhibits AMBLS11_17460 [aer] group by demethylation.
- AMBLS11_01520 [cheR]/AMBLS11_01565 [cheR]/AMBLS11_04715 [cheR] activates AMBLS11_17460 [aer] group by methylation.
- AMBLS11_04935 [flrA] induces expression of AMBLS11_04940 [flrB].
- AMBLS11_04940 [flrB] activates AMBLS11_04945 [flrC] by phosphorylation.
- AMBLS11_03590 [rpoN] induces expression of AMBLS11_04940 [flrB].
- AMBLS11_17760 [two-component system, sensor histidine kinase] activates AMBLS11_05545 [hptB] by phosphorylation.
- AMBLS11_05545 [hptB] activates AMBLS11_06060 [hsbR] by phosphorylation.
- AMBLS11_06060 [hsbR] inhibits AMBLS11_06055 [hsbA] by phosphorylation.
- AMBLS11_06055 [hsbA] inhibits AMBLS11_04700 [flgM].
- AMBLS11_04700 [flgM] inhibits fliA.
- AMBLS11_15290 [two-component system, sensor histidine kinase] activates AMBLS11_05545 [hptB] by phosphorylation.

[Genes]
- AMBLS11_03210: phosphate regulon sensor protein PhoR [K07636; EC 2.7.13.3]
- AMBLS11_03205: putative DNA-binding response regulator PhoB [K07657]
- AMBLS11_13045: alkaline phosphatase [K01077; EC 3.1.3.1]
- AMBLS11_16455: Phosphodiesterase/alkaline phosphatase D [K01113; EC 3.1.3.1]
- AMBLS11_03215: phosphate binding protein [K02040]
- AMBLS11_06490: sensor histidine kinase [K07637; EC 2.7.13.3]
- AMBLS11_06495: response regulator in two-component regulatory system with PhoQ [K07660]
- envZ (AMBLS11_18195): osmolarity sensor protein [K07638; EC 2.7.13.3]
- ompR (AMBLS11_18190): osmolarity response regulator [K07659]
- AMBLS11_02130: putative sensor histidine kinase protein [K07640; EC 2.7.13.3]
- AMBLS11_02125: transcriptional regulatory protein CpxR [K07662]
- AMBLS11_04300: two component transcriptional regulator [K07661]
- AMBLS11_01200: sensory histidine kinase in two-component region [K07644; EC 2.7.13.3]
- AMBLS11_01205: two component response regulator transcriptional regulator [K07665]
- AMBLS11_01220: putative cation efflux protein [K07796]
- AMBLS11_14115: putative cation efflux protein [K07796]
- AMBLS11_01225: putative cation efflux system protein [K07798]
- AMBLS11_14110: cation efflux system protein [K07798]
- AMBLS11_01230: cation efflux system protein CusA [K07787]
- AMBLS11_14105: cation efflux system protein CusA [K07787]
- AMBLS11_15110: integral membrane sensor signal transduction histidine kinase [K07645; EC 2.7.13.3]
- AMBLS11_15105: two component transcriptional regulator, winged helix family protein [K07666]
- AMBLS11_04780: flagellin-like protein [K02406]
- AMBLS11_04785: flagellin-like protein [K02406]
- AMBLS11_04790: flagellin-like protein [K02406]
- AMBLS11_04930: flagellin-like protein [K02406]
- AMBLS11_16325: putative flagellin [K02406]
- fliA (AMBLS11_05050): flagellar biosynthesis sigma factor [K02405]
- AMBLS11_12145: flagellar motor protein PomA [K02556]
- AMBLS11_06385: response regulator [K07667]
- AMBLS11_14600: aerobic respiration control sensor protein ArcB [K07648; EC 2.7.13.3]
- AMBLS11_01065: two-component response regulator [K07773]
- AMBLS11_18605: cytochrome oxidase assembly [K02259; EC 1.17.99.9]
- AMBLS11_16590: response regulator [K07668]
- AMBLS11_00005: chromosomal replication initiator protein dnaA [K02313]
- AMBLS11_16880: putative sensor histidine kinase [K14980; EC 2.7.13.3]
- AMBLS11_16970: outer membrane receptor FepA [K19611]
- AMBLS11_02045: malate dehydrogenase [K00027; EC 1.1.1.38]
- AMBLS11_04100: malate dehydrogenase [K00027; EC 1.1.1.38]
- AMBLS11_04285: sodium ABC exporter ATP-binding protein [K09697; EC 7.2.2.4]
- AMBLS11_04290: Na+ efflux pump ABC transporter permease [K09696]
- AMBLS11_15315: sensor histidine kinase [K07675; EC 2.7.13.3]
- AMBLS11_15410: 2-keto-4-pentenoate hydratase [K07675; EC 2.7.13.3]
- AMBLS11_15405: response regulator (activator) in two-component regulatory system wtih UhpB [K07686]
- AMBLS11_01920: sensor protein BarA [K07678; EC 2.7.13.3]
- AMBLS11_09710: two component LuxR family transcriptional regulator [K07689]
- AMBLS11_05175: carbon storage regulator [K03563]
- AMBLS11_17815: beta-lactamase [K01467; EC 3.5.2.6]
- AMBLS11_14360: integral membrane sensor signal transduction histidine kinase [K07778; EC 2.7.13.3]
- AMBLS11_14530: sensor histidine kinase [K07778; EC 2.7.13.3]
- AMBLS11_14535: DNA-binding response regulator, LuxR family protein [K07693]
- AMBLS11_16135: two component LuxR family transcriptional regulator [K07696]
- AMBLS11_04545: UTP-GlnB uridylyltransferase, GlnD [K00990; EC 2.7.7.59]
- AMBLS11_12580: GlnB protein [K04751]
- AMBLS11_14850: nitrogen regulation protein NR(II) [K07708; EC 2.7.13.3]
- AMBLS11_14855: two-component system response regulator [K07712]
- glnA (AMBLS11_14840): glutamine synthetase [K01915; EC 6.3.1.2]
- AMBLS11_11560: Short chain fatty acid transporter [K02106]
- AMBLS11_07660: acetyl-CoA acetyltransferase with thiolase domain [K00626; EC 2.3.1.9]
- AMBLS11_04070: C4-dicarboxylate transporter signal transduction histidine kinase [K10125; EC 2.7.13.3]
- AMBLS11_04075: sigma 54-dependent transcriptional activator [K10126]
- AMBLS11_03590: RNA polymerase sigma-54 factor [K03092]
- AMBLS11_13960: Pilus biogenesis protein tapA [K02650]
- AMBLS11_06080: two-component system sensor kinase [K07711; EC 2.7.13.3]
- AMBLS11_06090: two-component system response regulator [K07715]
- AMBLS11_01520: protein-glutamate O-methyltransferase [K00575; EC 2.1.1.80]
- AMBLS11_01565: protein-glutamate O-methyltransferase [K00575; EC 2.1.1.80]
- AMBLS11_04715: chemotaxis protein CheR [K00575; EC 2.1.1.80]
- AMBLS11_00695: putative methyl-accepting chemotaxis protein [K03406]
- AMBLS11_01495: methyl-accepting chemotaxis protein [K03406]
- AMBLS11_01515: Pas/Pac sensor containing methyl-accepting chemotaxis sensory transducer [K03406]
- AMBLS11_01535: methyl-accepting chemotaxis protein [K03406]
- AMBLS11_01555: methyl-accepting chemotaxis sensory transducer with Pas/Pac sensor [K03406]
- AMBLS11_01560: methyl-accepting chemotaxis sensory transducer with Pas/Pac sensor [K03406]
- AMBLS11_01795: methyl-accepting chemotaxis protein [K03406]
- AMBLS11_02680: putative chemotaxis sensory protein [K03406]
- AMBLS11_03000: putative chemotaxis transducer [K03406]
- AMBLS11_03115: methyl-accepting chemotaxis protein [K03406]
- AMBLS11_03340: methyl-accepting chemotaxis protein [K03406]
- AMBLS11_03955: Pas/Pac sensor containing methyl-accepting chemotaxis sensory transducer [K03406]
- AMBLS11_10485: methyl-accepting chemotaxis protein [K03406]
- AMBLS11_11225: methyl-accepting chemotaxis protein [K03406]
- AMBLS11_11885: methyl-accepting chemotaxis protein [K03406]
- AMBLS11_12790: Methyl-accepting chemotaxis protein [K03406]
- AMBLS11_15320: methyl-accepting chemotaxis sensory transducer with Pas/Pac sensor [K03406]
- AMBLS11_16185: methyl-accepting chemotaxis protein [K03406]
- AMBLS11_17460: methyl-accepting chemotaxis protein [K03776]
- AMBLS11_01510: CheW protein [K03408]
- AMBLS11_01550: CheW protein [K03408]
- AMBLS11_05080: CheW protein [K03408]
- AMBLS11_05085: chemotaxis protein CheW [K03408]
- AMBLS11_01505: two-component sensor CheA [K03407; EC 2.7.13.3]
- AMBLS11_01545: two-component sensor CheA [K03407; EC 2.7.13.3]
- AMBLS11_05065: chemotaxis protein cheA [K03407; EC 2.7.13.3]
- AMBLS11_01500: chemotaxis protein CheY [K03413]
- AMBLS11_01540: chemotaxis protein CheY [K03413]
- AMBLS11_05055: chemotaxis protein CheY [K03413]
- AMBLS11_06045: chemotaxis protein CheY/response regulator receiver domain-containing protein [K03413]
- AMBLS11_15480: response regulator [K03413]
- AMBLS11_01530: chemotaxis-specific methylesterase [K03412; EC 3.1.1.61, 3.5.1.44]
- AMBLS11_01575: chemotaxis-specific protein-glutamate methyltransferase [K03412; EC 3.1.1.61, 3.5.1.44]
- AMBLS11_05070: chemotaxis-specific protein-glutamate methyltransferase [K03412; EC 3.1.1.61, 3.5.1.44]
- AMBLS11_04710: chemotaxis protein [K03415]
- AMBLS11_13050: chemotaxis protein CheV [K03415]
- AMBLS11_13680: histidine kinase A [K11354; EC 2.7.13.3]
- AMBLS11_16525: Multi-sensor Signal Transduction Histidine Kinase [K11354; EC 2.7.13.3]
- AMBLS11_11130: TRAP transporter solute receptor, DctP family protein [K11688]
- AMBLS11_11135: TRAP transporter DctQ-like membrane protein [K11689]
- AMBLS11_11140: TRAP transporter DctM-like subunit [K11690]
- AMBLS11_04935: polar flagellar protein FlaK [K10941]
- AMBLS11_04940: putative sensory box sensor histidine kinase in two-component regulatory system [K10942; EC 2.7.13.3]
- AMBLS11_04945: flagellar regulatory protein C [K10943]
- AMBLS11_11510: cyclic nucleotide-binding protein [K10914]
- AMBLS11_15860: transcriptional regulator, crp/fnr family protein [K10914]
- AMBLS11_13040: glutaminase [K01425; EC 3.5.1.2]
- AMBLS11_03525: Ubiquinol-cytochrome C reductase iron-sulfur subunit [K00411; EC 7.1.1.8]
- AMBLS11_03530: ubiquinol-cytochrome c reductase, cytochrome B [K00412]
- AMBLS11_03535: cytochrome c1 [K00413]
- AMBLS11_09510: cbb3-type cytochrome c oxidase subunit I [K00404; EC 7.1.1.9]
- AMBLS11_09515: cbb3-type cytochrome c oxidase subunit II [K00405]
- AMBLS11_09520: cytochrome c oxidase subunit CcoQ [K00407]
- AMBLS11_09525: cytochrome c oxidase, cbb3-type subunit III [K00406]
- AMBLS11_16535: quinol oxidase subunit I [K00425; EC 7.1.1.7]
- AMBLS11_17560: putative cytochrome d ubiquinol oxidase, subunit I [K00425; EC 7.1.1.7]
- AMBLS11_16540: quinol oxidase subunit II [K00426; EC 7.1.1.7]
- AMBLS11_17555: cytochrome D ubiquinol oxidase subunit II [K00426; EC 7.1.1.7]
- AMBLS11_17550: cyd operon protein YbgTEB3 [K00424; EC 7.1.1.7]
- AMBLS11_02825: outer membrane channel protein [K12340]
- AMBLS11_13190: polysaccharide biosynthesis/export protein [K01991]
- AMBLS11_06360: phosphotyrosine protein phosphatase [K25307; EC 3.1.3.48]
- AMBLS11_11195: pectinesterase [K01051; EC 3.1.1.11]
- AMBLS11_18505: glycoside hydrolase family 9 domain-containing protein [K01179; EC 3.2.1.4]
- AMBLS11_05635: putative regulatory protein [K07165]
- AMBLS11_17900: putative regulatory protein [K07165]
- AMBLS11_17760: Signal transduction histidine kinase [K20974; EC 2.7.13.3]
- AMBLS11_15290: PAS/PAC sensor-containing hybrid histidine kinase [K20975; EC 2.7.13.3]
- AMBLS11_05545: histidine kinase [K20976]
- AMBLS11_06060: putative response regulator [K20977]
- AMBLS11_06055: putative anti-sigma factor antagonist [K20978]
- AMBLS11_04700: negative regulator of flagellin synthesis FlgM [K02398]
